Pathway: Oxidative phosphorylation - Bacillus amyloliquefaciens LL3
KEGG pathway bql00190
Organism: Bacillus amyloliquefaciens LL3 (Prokaryotes > Bacteria > Bacilli > Bacillus)
Projected from a reference pathway through KEGG orthologs, so not all of it need apply to this organism.
Class: Metabolism > Energy metabolism

[Reactions]
  Succinate + Quinone => Fumarate + Hydroquinone. Quinone + Succinate <=> Hydroquinone + Fumarate (R02164, EC 1.3.5.1). Catalysed by succinate dehydrogenase flavoprotein subunit: sdhA (LL3_02932); succinate dehydrogenase iron-sulfur subunit: sdhB (LL3_02931); succinate dehydrogenase cytochrome b subunit: sdhC (LL3_02933).

[Other genes on the map]
  ndh (LL3_01326): NADH dehydrogenase [K03885; EC 1.6.5.9]
  yumB (LL3_03279): putative NAD-disulfide oxidoreductase [K03885; EC 1.6.5.9]
  qcrA (LL3_02440): menaquinol:cytochrome c oxidoreductase (iron-sulfur subunit) [K03886; EC 7.1.1.8]
  qcrB (LL3_02439): Menaquinol-cytochrome c reductase cytochrome b subunit [K03887; EC 7.1.1.8]
  qcrC (LL3_02438): menaquinol:cytochrome c oxidoreductase (cytochrome cc subunit) [K03888; EC 7.1.1.8]
  LL3_00852: heme O synthase (minor enzyme) [K02257; EC 2.5.1.141]
  LL3_00853: protoheme IX farnesyltransferase [K02257; EC 2.5.1.141]
  ctaB (LL3_01643): cytochrome caa3 oxidase assembly factor [K02257; EC 2.5.1.141]
  ctaF (LL3_01648): cytochrome c oxidase subunit IV [K02277; EC 7.1.1.9]
  ctaE (LL3_01647): cytochrome caa3 oxidase (subunit III) [K02276; EC 7.1.1.9]
  ctaD (LL3_01646): cytochrome caa3 oxidase (subunit I) [K02274; EC 7.1.1.9]
  ctaC (LL3_01645): cytochrome caa3 oxidase (subunit II) [K02275; EC 7.1.1.9]
  ctaA (LL3_01642): heme-A synthase [K02259; EC 1.17.99.9]
  qoxD (LL3_03962): cytochrome aa3-600 quinol oxidase (subunit IV) [K02829; EC 7.1.1.5]
  qoxC (LL3_03963): cytochrome aa3-600 quinol oxidase (subunit III) [K02828; EC 7.1.1.5]
  qoxB (LL3_03964): cytochrome o ubiquinol oxidase subunit I [K02827; EC 7.1.1.5]
  qoxA (LL3_03965): cytochrome aa3-600 quinol oxidase (subunit II) [K02826; EC 7.1.1.5]
  ythA (LL3_03150): putative cytochrome d oxidase subunit [K00425; EC 7.1.1.7]
  cydA (LL3_04031): cytochrome bd ubiquinol oxidase (subunit I) [K00425; EC 7.1.1.7]
  ythB (LL3_03151): putative cytochrome bd ubiquinol oxidase subunit II [K00426; EC 7.1.1.7]
  cydB (LL3_04030): cytochrome bd ubiquinol oxidase (subunit II) [K00426; EC 7.1.1.7]
  atpA (LL3_03830): ATP synthase subunit alpha [K02111; EC 7.1.2.2, 7.2.2.1]
  atpD (LL3_03828): ATP synthase (subunit beta, component F1) [K02112; EC 7.1.2.2, 7.2.2.1]
  atpG (LL3_03829): ATP synthase gamma chain [K02115]
  atpH (LL3_03831): ATP synthase subunit delta [K02113]
  atpC (LL3_03827): ATP synthase (subunit epsilon, F1 subunit) [K02114]
  atpB (LL3_03834): ATP synthase subunit a [K02108]
  atpF (LL3_03832): ATP synthase (subunit b, component F0) [K02109]
  LL3_03833: ATP synthase subunit c [K02110]
  ppaC (LL3_04206): inorganic pyrophosphatase [K15986; EC 3.6.1.1]
  ppaX (LL3_03635): P-Ser-HPr phosphatase [K06019; EC 3.6.1.1]

[Modules complete in this genome]
  Cytochrome bc1 complex respiratory unit (M00151)
  Cytochrome c oxidase, prokaryotes (M00155)
  Cytochrome aa3-600 menaquinol oxidase (M00416)
  F-type ATPase, prokaryotes and chloroplasts (M00157)
